One subsystem of AGORA2 Enterococcus faecalis ATCC 10100, a genome-scale metabolic model of Enterococcus faecalis ATCC 10100, version 2.01: 3 reactions and 7 genes.

- 2 H+ + 2 superoxide → Hydrogen peroxide + O2 in the cytosol. Superoxide Dismutase (EC 1.15.1.1), encoded by WOW_RS05465 or WP_002361201.1.
- Hydrogen peroxide + Reduced thioredoxin → 2 H2O + Oxidized thioredoxin in the cytosol. hydrogen peroxide reductase (thioredoxin) (EC 1.11.1.7), encoded by WOW_RS10540 or WP_002365483.1 or WP_002361283.1.
- 2 Hydrogen peroxide → 2 H2O + O2 in the cytosol. Hydrogen-Peroxide:Hydrogen-Peroxide Oxidoreductase Ec:1.11.1.6, encoded by (WP_002365671.1 or WOW_RS11140) or (WP_002365671.1 or WOW_RS11140).

Genes: WOW_RS05465, WP_002361201.1, WOW_RS10540, WP_002365483.1, WP_002361283.1, WP_002365671.1, WOW_RS11140

Subsystem: ROS detoxification